Glyoxylate and dicarboxylate metabolism - Legionella pneumophila subsp. pneumophila Philadelphia 1 (serogroup 1)
KEGG pathway lpn00630
Organism: Legionella pneumophila subsp. pneumophila Philadelphia 1 (serogroup 1) (Prokaryotes > Bacteria > other Gammaproteobacteria > Legionella)
Derived from the reference map by orthology, which does not show that the pathway is active here.
Class: Metabolism > Carbohydrate metabolism

[Glyoxylate cycle (module M00012, partly present)]
Step 1: Acetyl-CoA + Oxaloacetate <=> Citrate. Citrate + CoA <=> Acetyl-CoA + H2O + Oxaloacetate (R00351, EC 2.3.3.1). Catalysed by citrate synthase: gltA (lpg1415).
Step 2: Citrate <=> cis-Aconitate. Citrate <=> cis-Aconitate + H2O (R01325, EC 4.2.1.3). Catalysed by aconitate hydratase: acnA (lpg1690).
Step 3: cis-Aconitate <=> Isocitrate. Isocitrate <=> cis-Aconitate + H2O (R01900, EC 4.2.1.3). Catalysed by aconitate hydratase: acnA.
Step 4: Isocitrate => Glyoxylate. Reaction R00479. No gene is listed for this step.
Step 5: Acetyl-CoA + Glyoxylate => (S)-Malate. Reaction R00472 or R00473 then R10612. No gene is listed for this step.
Step 6: (S)-Malate <=> Oxaloacetate. (S)-Malate + NAD+ <=> Oxaloacetate + NADH + H+ (R00342, EC 1.1.1.37). Catalysed by malate dehydrogenase: mdh (lpg2352).

[Further reactions]
  Acetyl-CoA => Acetoacetyl-CoA. 2 Acetyl-CoA <=> CoA + Acetoacetyl-CoA (R00238, EC 2.3.1.9). Catalysed by acetyl-CoA C-acetyltransferase: atoB (lpg1825), lpg1597.
  Acetoacetyl-CoA => (R)-3-Hydroxybutanoyl-CoA. (R)-3-Hydroxybutanoyl-CoA + NADP+ <=> Acetoacetyl-CoA + NADPH + H+ (R01977, EC 1.1.1.36). Catalysed by acetoacetyl-CoA reductase: phaB (lpg0560), phaB (lpg0561), phaB (lpg1059).
  2-Phosphoglycolate => Glycolate. 2-Phosphoglycolate + H2O <=> Glycolate + Orthophosphate (R01334, EC 3.1.3.18). Catalysed by phosphoglycolate phosphatase: lpg2294.
  Glycine => L-Serine. 5,10-Methylenetetrahydrofolate + Glycine + H2O <=> Tetrahydrofolate + L-Serine (R00945, EC 2.1.2.1). Catalysed by glycine hydroxymethyltransferase: glyA3 (lpg0725).
  Glycine => Ammonia. Glycine + Tetrahydrofolate + NAD+ <=> 5,10-Methylenetetrahydrofolate + Ammonia + CO2 + NADH + H+ (R01221, EC 1.4.1.27). Catalysed by glycine cleavage system P protein (glycine dehydrogenase) subunit 1: lpg0116; glycine cleavage system P protein (glycine dehydrogenase) subunit 2: lpg0114; dihydrolipoyl dehydrogenase: lpdA (lpg1502); glycine cleavage system T protein (aminomethyltransferase): gcvT1 (lpg0118); glycine cleavage system H protein: gcvH (lpg0117).
  Formate <=> CO2. Formate + NAD+ <=> H+ + CO2 + NADH (R00519, EC 1.17.1.9). Catalysed by formate dehydrogenase: lpg0283.
  L-Glutamate => L-Glutamine. ATP + L-Glutamate + Ammonia <=> ADP + Orthophosphate + L-Glutamine (R00253, EC 6.3.1.2). Catalysed by glutamine synthetase: glnA (lpg1364), lpg2252.
  Acetate => Acetyl-CoA. ATP + Acetate + CoA <=> AMP + Diphosphate + Acetyl-CoA (R00235, EC 6.2.1.1). Catalysed by acetyl-CoA synthetase: acsB (lpg0127).
  4-Hydroxy-2-oxoglutarate <=> Pyruvate + Glyoxylate (R00470, EC 4.1.3.42). Catalysed by 2-dehydro-3-deoxyphosphogluconate aldolase / (4S)-4-hydroxy-2-oxoglutarate aldolase: eda (lpg0420), eda (lpg0939).

[Modules complete in this genome]
  Glycine cleavage system (M00621)
